A KEGG organism pathway
Organism: Deinococcus sp. D7000 (Prokaryotes > Bacteria > Deinococcota > Deinococcus)
The steps and any description are KEGG's general ones. This genome's genes are matched to them by orthology.
Only part of this genome's gene assignments is listed here.

## Reactions
  4-Methylcatechol => 2-Hydroxy-5-methyl-cis,cis-muconic semialdehyde. 4-Methylcatechol + Oxygen <=> 2-Hydroxy-5-methyl-cis,cis-muconic semialdehyde (R05295, EC 1.13.11.2). Catalysed by catechol 2,3-dioxygenase: HLB42_17095.
  2-Hydroxy-5-methyl-cis,cis-muconate <=> 2-Oxo-5-methyl-cis-muconate (R05389, EC 5.3.2.6). Catalysed by 4-oxalocrotonate tautomerase: HLB42_15085.
  2,3-Dihydroxytoluene => 2-Hydroxy-6-keto-2,4-heptadienoate. 2,3-Dihydroxytoluene + Oxygen <=> 2-Hydroxy-6-keto-2,4-heptadienoate (R04089, EC 1.13.11.2). Catalysed by catechol 2,3-dioxygenase: HLB42_17095.

The pathway described above: Xylene degradation - Deinococcus sp. D7000
KEGG pathway deid00622
Class: Metabolism > Xenobiotics biodegradation and metabolism
